Lactobacillus reuteri strain KLR2003 (Tjmoutinho/Lactobacillus): Purine metabolism
Organism: Limosilactobacillus reuteri
51 reactions and 40 genes.
The model file names no subsystems; reactions are grouped by the subsystem or pathway that their identifiers have in BiGG, VMH, KEGG or MetaCyc, so a group may be only a fragment of its pathway.

- H2O + ATP => ADP + Phosphate + H+ in the cytosol. ATP phosphohydrolase (protein-secreting) (EC 3.6.1.15, 3.6.1.3, 3.6.1.5), encoded by 1598_._297_._peg_._1198 or 1598_._297_._peg_._847.
- Phosphate + Inosine <=> HYXN + Ribose 1-phosphate in the cytosol. inosine:phosphate alpha-D-ribosyltransferase (EC 2.4.2.1, 2.4.2.15), encoded by 1598_._297_._peg_._1347.
- PRPP + HYXN => PPi + H+ + IMP in the cytosol. IMP:diphosphate phospho-D-ribosyltransferase (EC 2.4.2.8), encoded by 1598_._297_._peg_._1902 or 1598_._297_._peg_._2012.
- GTP + L-Aspartate + IMP => Phosphate + GDP + 2 H+ + Adenylosuccinate in the cytosol. IMP:L-aspartate ligase (GDP-forming) (EC 6.3.4.4), encoded by 1598_._297_._peg_._820.
- Adenylosuccinate <=> AMP + Fumarate in the cytosol. N6-(1,2-dicarboxyethyl)AMP AMP-lyase (fumarate-forming) (EC 4.3.2.2), encoded by 1598_._297_._peg_._342 or 1598_._297_._peg_._342.
- SAICAR <=> H+ + Fumarate + AICAR in the cytosol. 1-(5'-Phosphoribosyl)-5-amino-4-(N-succinocarboxamide)-imidazole AMP-lyase (EC 4.3.2.2), encoded by 1598_._297_._peg_._342 or 1598_._297_._peg_._342.
- 10-Formyltetrahydrofolate + AICAR <=> Tetrahydrofolate + FAICAR in the cytosol. 10-Formyltetrahydrofolate:5'-phosphoribosyl-5-amino-4-imidazolecarboxamide formyltransferase (EC 2.1.2.3), encoded by 1598_._297_._peg_._334 and 1598_._297_._peg_._334.
- 10-Formyltetrahydrofolate + GAR <=> H+ + Tetrahydrofolate + N-Formyl-GAR in the cytosol. 10-Formyltetrahydrofolate:5'-phosphoribosylglycinamide formyltransferase (EC 2.1.2.2), encoded by 1598_._297_._peg_._335 or 1598_._297_._peg_._335.
- H2O + ATP + L-Glutamine + N-Formyl-GAR => ADP + Phosphate + L-Glutamate + H+ + 5'-Phosphoribosylformylglycinamidine in the cytosol. 5'-Phosphoribosylformylglycinamide:L-glutamine amido-ligase (ADP-forming) (EC 6.3.5.3), encoded by 1598_._297_._peg_._338 and 1598_._297_._peg_._339 and 1598_._297_._peg_._340.
- ATP + 5'-Phosphoribosylformylglycinamidine <=> ADP + Phosphate + H+ + AIR in the cytosol. 2-(Formamido)-N1-(5-phosphoribosyl)acetamidine cyclo-ligase (ADP-forming) (EC 6.3.3.1), encoded by 1598_._297_._peg_._336 or 1598_._297_._peg_._336.
- H2O + IMP <=> FAICAR in the cytosol. IMP 1,2-hydrolase (decyclizing) (EC 2.1.2.3, 3.5.4.10), encoded by 1598_._297_._peg_._334 and 1598_._297_._peg_._334.
- H2O + NAD + IMP <=> NADH + H+ + XMP in the cytosol. IMP:NAD+ oxidoreductase (EC 1.1.1.205), encoded by 1598_._297_._peg_._1345.
- H2O + Inosine <=> D-Ribose + HYXN in the cytosol. Inosine ribohydrolase (EC 3.2.2.1, 3.2.2.2, 3.2.2.8), encoded by 1598_._297_._peg_._2147.
- H2O + Adenosine <=> D-Ribose + Adenine in the cytosol. Adenosine ribohydrolase (EC 3.2.2.1, 3.2.2.7, 3.2.2.8), encoded by 1598_._297_._peg_._2147.
- H2O + Xanthosine <=> D-Ribose + XAN in the cytosol. Xanthosine ribohydrolase (EC 3.2.2.1, 3.2.2.8), encoded by 1598_._297_._peg_._2147.
- H2O + Guanosine <=> D-Ribose + Guanine in the cytosol. Guanosine ribohydrolase (EC 3.2.2.1, 3.2.2.8), encoded by 1598_._297_._peg_._2147.
- Phosphate + Guanosine <=> Guanine + Ribose 1-phosphate in the cytosol. guanosine:phosphate alpha-D-ribosyltransferase (EC 2.4.2.1, 2.4.2.15), encoded by 1598_._297_._peg_._1347.
- PRPP + Guanine => PPi + H+ + GMP in the cytosol. GMP:diphosphate 5-phospho-alpha-D-ribosyltransferase (EC 2.4.2.22, 2.4.2.7, 2.4.2.8), encoded by 1598_._297_._peg_._1902 or 1598_._297_._peg_._2012.
- NADPH + 2 H+ + GMP => NADP + NH3 + IMP in the cytosol. inosine-5'-phosphate:NADP+ oxidoreductase (aminating) (EC 1.6.6.8, 1.7.1.7), encoded by 1598_._297_._peg_._821.
- ATP + H+ + GMP <=> ADP + GDP in the cytosol. ATP:GMP phosphotransferase (EC 2.7.4.8), encoded by (1598_._297_._peg_._1133 or 1598_._297_._peg_._860) or (1598_._297_._peg_._1133 or 1598_._297_._peg_._860).
- Phosphate + Deoxyguanosine <=> Guanine + deoxyribose-1-phosphate in the cytosol. Deoxyguanosine:orthophosphate ribosyltransferase (EC 2.4.2.1, 2.4.2.4), encoded by 1598_._297_._peg_._1347.
- Phosphate + Deoxyadenosine <=> Adenine + deoxyribose-1-phosphate in the cytosol. Deoxyadenosine:orthophosphate ribosyltransferase (EC 2.4.2.1), encoded by 1598_._297_._peg_._1347.
- PRPP + Adenine => PPi + AMP + H+ in the cytosol. AMP:diphosphate phospho-D-ribosyltransferase (EC 2.4.2.7, 2.4.2.8), encoded by 1598_._297_._peg_._214.
- Phosphate + Adenosine <=> Adenine + Ribose 1-phosphate in the cytosol. Adenosine:phosphate alpha-D-ribosyltransferase (EC 2.4.2.1), encoded by 1598_._297_._peg_._1347.
- Phosphate + Urate-3-ribonucleoside <=> Urate + Ribose 1-phosphate in the cytosol. urate-3-ribonucleoside:phosphate D-ribosyltransferase (EC 2.4.2.16), encoded by 1598_._297_._peg_._1348.
- Phosphate + Xanthosine <=> XAN + Ribose 1-phosphate in the cytosol. Xanthosine:orthophosphate ribosyltransferase (EC 2.4.2.-, 2.4.2.1), encoded by 1598_._297_._peg_._1347.
- PRPP + XAN => PPi + H+ + XMP in the cytosol. XMP:pyrophosphate phosphoribosyltransferase (EC 2.4.2.22, 2.4.2.8), encoded by (1598_._297_._peg_._1902 or 1598_._297_._peg_._2012) or 1598_._297_._peg_._1069.
- Phosphate + Deoxyinosine <=> HYXN + deoxyribose-1-phosphate in the cytosol. Deoxyinosine:orthophosphate ribosyltransferase (EC 2.4.2.1, 2.4.2.4), encoded by 1598_._297_._peg_._1347.
- H2O + Guanosine 3',5'-bis(diphosphate) => PPi + GDP in the cytosol. guanosine-3',5'-bis(diphosphate) 3'-diphosphohydrolase (EC 3.1.7.2), encoded by 1598_._297_._peg_._668.
- ATP + AMP + H+ <=> 2 ADP in the cytosol. ATP:AMP phosphotransferase (EC 2.7.4.3), encoded by 1598_._297_._peg_._1443.
- GTP + trdrd <=> H2O + dGTP + trdox in the cytosol. 2'-Deoxyguanosine 5'-triphosphate:oxydized-thioredoxin 2'-oxidoreductase (EC 1.17.4.2), encoded by 1598_._297_._peg_._412.
- ATP + dGDP <=> ADP + dGTP in the cytosol. ATP:dGDP phosphotransferase (EC 2.7.4.6), encoded by 1598_._297_._peg_._1199.
- ATP + Deoxyguanosine <=> ADP + H+ + dGMP in the cytosol. ATP:deoxyguanosine 5'-phosphotransferase (EC 2.7.1.113), encoded by ((1598_._297_._peg_._602 or 1598_._297_._peg_._878) and (1598_._297_._peg_._602 or 1598_._297_._peg_._878)) or (1598_._297_._peg_._602 or 1598_._297_._peg_._878).
- ATP + H+ + dGMP <=> ADP + dGDP in the cytosol. ATP:(d)GMP phosphotransferase (EC 2.7.4.12, 2.7.4.8), encoded by (1598_._297_._peg_._1133 or 1598_._297_._peg_._860) or (1598_._297_._peg_._1133 or 1598_._297_._peg_._860).
- H2O + L-Glutamine + PRPP => PPi + L-Glutamate + H+ + 5-Phosphoribosylamine in the cytosol. 5-phosphoribosylamine:diphosphate phospho-alpha-D-ribosyltransferase (glutamate-amidating) (EC 2.4.2.14), encoded by 1598_._297_._peg_._337.
- ATP + Glycine + 5-Phosphoribosylamine => ADP + Phosphate + H+ + GAR in the cytosol. 5-Phospho-D-ribosylamine:glycine ligase (ADP-forming) (EC 6.3.4.13), encoded by 1598_._297_._peg_._333.
- ATP + GDP <=> ADP + GTP in the cytosol. ATP:GDP phosphotransferase (EC 2.7.4.6), encoded by 1598_._297_._peg_._1199.
- ATP + L-Aspartate + 5'-Phosphoribosyl-4-carboxy-5-aminoimidazole => ADP + Phosphate + H+ + SAICAR in the cytosol. 1-(5-Phosphoribosyl)-5-amino-4-carboxyimidazole:L-aspartate ligase (ADP-forming) (EC 6.3.2.6), encoded by 1598_._297_._peg_._341 or 1598_._297_._peg_._336.
- ATP + IDP <=> ADP + ITP in the cytosol. ATP:IDP phosphotransferase (EC 2.7.4.6), encoded by 1598_._297_._peg_._1199.
- H2O + ADPribose => AMP + 2 H+ + ribose-5-phosphate in the cytosol. ADPribose ribophosphohydrolase (EC 3.6.1.-, 3.6.1.13, 3.6.1.21), encoded by 1598_._297_._peg_._1378 or 1598_._297_._peg_._1561.
- ATP + Deoxyadenosine <=> ADP + H+ + dAMP in the cytosol. ATP:deoxyadenosine 5'-phosphotransferase (EC 2.7.1.76), encoded by (1598_._297_._peg_._602 or 1598_._297_._peg_._878) and (1598_._297_._peg_._602 or 1598_._297_._peg_._878).
- ATP + H+ + dAMP <=> ADP + dADP in the cytosol. ATP:dAMP phosphotransferase (EC 2.7.4.11, 2.7.4.3), encoded by 1598_._297_._peg_._1443.
- ATP + dADP <=> ADP + dATP in the cytosol. ATP:dADP phosphotransferase (EC 2.7.4.6), encoded by 1598_._297_._peg_._1199.
- ADP + trdrd => H2O + dADP + trdox in the cytosol. 2'-Deoxyadenosine 5'-diphosphate:oxidized-thioredoxin 2'-oxidoreductase (EC 1.17.4.1), encoded by 1598_._297_._peg_._280 and 1598_._297_._peg_._730 and 1598_._297_._peg_._731.
- ATP + GTP <=> AMP + 2 H+ + Guanosine 5'-triphosphate,3'-diphosphate in the cytosol. ATP:GTP 3'-diphosphotransferase (EC 2.7.6.5), encoded by 1598_._297_._peg_._668 or (1598_._297_._peg_._21 or 1598_._297_._peg_._832).
- ATP + Adenosine <=> ADP + AMP + H+ in the cytosol. ATP:adenosine 5'-phosphotransferase (EC 2.7.1.20, 2.7.1.74), encoded by 1598_._297_._peg_._502.
- GDP + trdrd => H2O + dGDP + trdox in the cytosol. 2'-Deoxyguanosine 5'-diphosphate:oxidized-thioredoxin 2'-oxidoreductase (EC 1.17.4.1), encoded by 1598_._297_._peg_._280 and 1598_._297_._peg_._730 and 1598_._297_._peg_._731.
- ATP + CO2 + NH3 <=> ADP + 2 H+ + Carbamoylphosphate in the cytosol. ATP:carbamate phosphotransferase (EC 2.7.2.2), encoded by 1598_._297_._peg_._1483.
- H2O + 5-Hydroxyisourate => H+ + 5-Hydroxy-2-oxo-4-ureido-2,5-dihydro-1H-imidazole-5-carboxylate in the cytosol. 5-Hydroxyisourate amidohydrolase (EC 3.5.2.17), encoded by 1598_._297_._peg_._355.
- 5-Hydroxy-2-oxo-4-ureido-2,5-dihydro-1H-imidazole-5-carboxylate => CO2 + (R)-Allantoin in the cytosol. rxn04457, no gene assigned.
- ATP + trdrd => H2O + dATP + trdox in the cytosol. 2'-Deoxyadenosine 5'-triphosphate:oxydized-thioredoxin 2'-oxidoreductase (EC 1.17.4.2), encoded by 1598_._297_._peg_._412.